Lactobacillus animalis strain P38 (Tjmoutinho/Lactobacillus): genome-scale metabolic model of Ligilactobacillus animalis
File 1605.14.xml in the GitHub repository Tjmoutinho/Lactobacillus.

The model has 981 reactions, 1050 metabolites and 480 genes. Metabolites by compartment: cytosol 962, extracellular 88.
The model file names no subsystems; reactions are grouped by the subsystem or pathway that their identifiers have in BiGG, VMH, KEGG or MetaCyc, so a group may be only a fragment of its pathway.

Subsystems (reactions, genes):
- Reactions with no subsystem: 279, 200
- Transport: 90, 76
- Exchange and demand reactions: 89, 0
- Purine metabolism: 56, 37
- Pyrimidine metabolism: 41, 35
- Glycolysis / Gluconeogenesis: 22, 31
- Galactose metabolism: 18, 13
- Fatty acid biosynthesis: 18, 5
- Glycine, serine and threonine metabolism: 17, 22
- Porphyrin and chlorophyll metabolism: 15, 3
- Amino sugar and nucleotide sugar metabolism: 14, 15
- Pentose phosphate pathway: 13, 15
- Ubiquinone and other terpenoid-quinone biosynthesis: 12, 5
- Starch and sucrose metabolism: 11, 10
- Alanine, aspartate and glutamate metabolism: 11, 12
- Pantothenate and CoA biosynthesis: 10, 5
- Arginine and proline metabolism: 10, 7
- Glycerophospholipid metabolism: 10, 7
- One carbon pool by folate: 10, 6
- Nicotinate and nicotinamide metabolism: 10, 8
- Propanoate metabolism: 8, 12
- Pentose and glucuronate interconversions: 8, 8
- Cysteine and methionine metabolism: 8, 8
- Terpenoid backbone biosynthesis: 8, 8
- Peptidoglycan biosynthesis: 7, 5
- Lysine biosynthesis: 7, 4
- Vitamin B6 metabolism: 7, 7
- Fructose and mannose metabolism: 7, 7
- Pyruvate metabolism: 7, 11
- Naphthalene degradation: 7, 5
- Primary bile acid biosynthesis: 6, 5
- Anthocyanin biosynthesis: 6, 1
- Sphingolipid metabolism: 4, 5
- Glutathione metabolism: 4, 4
- Streptomycin biosynthesis: 4, 5
- Atrazine degradation: 4, 3
- Steroid biosynthesis: 4, 1
- Retinol metabolism: 4, 5
- Histidine metabolism: 4, 4
- Taurine and hypotaurine metabolism: 3, 5
- Geraniol degradation: 3, 1
- Valine, leucine and isoleucine degradation: 3, 1
- Butanoate metabolism: 3, 3
- Drug metabolism - cytochrome P450: 3, 4
- Glyoxylate and dicarboxylate metabolism: 3, 3
- Thiamine metabolism: 3, 3
- Glycerolipid metabolism: 3, 6
- D-Glutamine and D-glutamate metabolism: 3, 3
- Limonene and pinene degradation: 2, 1
- Methane metabolism: 2, 4
- beta-Alanine metabolism: 2, 3
- Ascorbate and aldarate metabolism: 2, 2
- Inositol phosphate metabolism: 2, 1
- Phenylalanine metabolism: 2, 2
- Riboflavin metabolism: 2, 1
- Carbon fixation in photosynthetic organisms: 2, 2
- Ether lipid metabolism: 2, 1
- Polycyclic aromatic hydrocarbon degradation: 2, 1
- Lysine degradation: 2, 1
- Chloroalkane and chloroalkene degradation: 2, 4
- Fatty Acid Degradation: 2, 4
- Tryptophan metabolism: 2, 1
- D-Alanine metabolism: 2, 2
- Carotenoid biosynthesis: 2, 5
- Glycosphingolipid biosynthesis - ganglio series: 2, 3
- Drug metabolism - other enzymes: 2, 2
- Folate biosynthesis: 2, 1
- superpathway of chorismate metabolism: 2, 0
- glycine betaine biosynthesis IV (from glycine): 2, 0
- S-adenosyl-L-methionine cycle I: 1, 1
- (aminomethyl)phosphonate degradation: 1, 1
- Phosphonate and phosphinate metabolism: 1, 1
- pyruvate fermentation to opines: 1, 1
- L-proline biosynthesis II (from arginine): 1, 1
- poly(ribitol phosphate) wall teichoic acid biosynthesis I (B. subtilis): 1, 1
- fructan biosynthesis: 1, 1
- glycerol degradation I: 1, 2
- citrate lyase activation: 1, 1
- Clavulanic acid biosynthesis: 1, 2
- Synthesis and degradation of ketone bodies: 1, 1
- Lipoic acid metabolism: 1, 1
- succinoglycan biosynthesis: 1, 2
- Flavone and flavonol biosynthesis: 1, 1
- rubber biosynthesis: 1, 1
- Nitrogen metabolism: 1, 1
- Phenylalanine, tyrosine and tryptophan biosynthesis: 1, 1
- sophoraflavanone G biosynthesis: 1, 1
- glycerol degradation V: 1, 3
- heterolactic fermentation: 1, 1
- ATP biosynthesis: 1, 5
- Lipopolysaccharide biosynthesis: 1, 1
- superpathway of methylglyoxal degradation: 1, 1
- aerobic respiration I (cytochrome c): 1, 1
- dibenzothiophene desulfurization: 1, 1
- lactose degradation II: 1, 2
- Cyanoamino acid metabolism: 1, 1
- Metabolism of xenobiotics by cytochrome P450: 1, 4
- Benzoate degradation: 1, 1
- L-methionine salvage from L-homocysteine: 1, 1
- vicianin bioactivation: 1, 1
- L-lysine biosynthesis V: 1, 1
- C5-Branched dibasic acid metabolism: 1, 1
- Tyrosine metabolism: 1, 4
- sedoheptulose bisphosphate bypass: 1, 3
- pentose phosphate pathway (oxidative branch) I: 1, 1
- 2'-deoxymugineic acid phytosiderophore biosynthesis: 1, 1
- superpathway of pentose and pentitol degradation: 1, 1
- enterobacterial common antigen biosynthesis: 1, 0
- L-leucine degradation I: 1, 0
- L-isoleucine degradation I: 1, 0
- superpathway of ergosterol biosynthesis I: 1, 0

Biomass reaction GramPositiveBiomass auto biomass: 41.2914 ATP + 0.00793966 NAD + 0.00793966 NADP + 0.00793966 CoA + 0.00793966 FAD + 0.00793966 Pyridoxal phosphate + 0.00793966 S-Adenosyl-L-methionine + 0.261005 L-Glutamate + 0.00793966 Heme + 0.00793966 Mn2+ + 0.409331 Glycine + 0.00793966 Zn2+ + 0.267561 L-Alanine + 0.0424026 GTP + 0.323695 L-Lysine + 0.148326 L-Aspartate + 0.00793966 GSH + 0.00793966 Sulfate + 0.193398 L-Arginine + 0.0261242 CTP + 0.261005 L-Glutamine + 0.216753 L-Serine + 0.00793966 TPP + 0.00793966 Cu2+ + 0.113498 L-Methionine + 0.0282247 UTP + 0.00793966 Ca2+ + 0.0544956 L-Tryptophan + 0.176189 L-Phenylalanine + 41.257 H+ + 0.11104 L-Tyrosine + 0.056954 L-Cysteine + 0.00793966 Tetrahydrofolate + 0.00793966 Cl- + 0.34746 L-Leucine + 0.0158191 dATP + 0.00793966 Putrescine + 0.0819482 L-Histidine + 0.161028 L-Proline + 0.148326 L-Asparagine + 0.00793966 Co2+ + 0.307716 L-Valine + 0.186842 L-Threonine + 0.00793966 Calomide + 0.00793966 10-Formyltetrahydrofolate + 0.00793966 K+ + 0.00793966 Riboflavin + 0.0110567 dGTP + 0.00793966 Mg + 0.00793966 Spermidine + 0.270429 L-Isoleucine + 0.00793966 5-Methyltetrahydrofolate + 0.0110567 dCTP + 0.0158191 TTP + 0.00793966 Siroheme + 0.00180606 Bactoprenyl diphosphate + 0.00793966 Fe2+ + 0.00793966 fe3 + 0.00180606 tcam + 0.00793966 ACP + 0.00793966 2-Demethylmenaquinone 8 + 0.00793966 Menaquinone 8 + 0.00858713 phosphatidylethanolamine dioctadecanoyl + 0.00858713 Phosphatidylglycerol dioctadecanoyl + 0.00793966 Ubiquinone-8 + 0.00180606 Peptidoglycan polymer (n subunits) + 0.00180606 glycerol teichoic acid (n=45), linked, unsubstituted + 0.00180606 glycerol teichoic acid (n=45), linked, D-ala substituted + 0.00180606 glycerol teichoic acid (n=45), linked, glucose substituted + 0.00858713 Diisoheptadecanoylphosphatidylethanolamine + 0.00858713 Dianteisoheptadecanoylphosphatidylethanolamine + 0.00858713 Diisoheptadecanoylphosphatidylglycerol + 0.00858713 Dianteisoheptadecanoylphosphatidylglycerol + 0.00180606 Stearoyllipoteichoic acid (n=24), linked, unsubstituted + 0.00180606 Isoheptadecanoyllipoteichoic acid (n=24), linked, unsubstituted + 0.00180606 Anteisoheptadecanoyllipoteichoic acid (n=24), linked, unsubstituted + 0.00180606 Stearoyllipoteichoic acid (n=24), linked, glucose substituted + 0.00180606 Isoheptadecanoyllipoteichoic acid (n=24), linked, glucose substituted + 0.00180606 Anteisoheptadecanoyllipoteichoic acid (n=24), linked, glucose substituted + 0.00180606 Stearoyllipoteichoic acid (n=24), linked, N-acetyl-D-glucosamine + 0.00180606 Isoheptadecanoyllipoteichoic acid (n=24), linked, N-acetyl-D-glucosamine + 0.00180606 Anteisoheptadecanoyllipoteichoic acid (n=24), linked, N-acetyl-D-glucosamine + 0.00180606 Stearoyllipoteichoic acid (n=24), linked, D-alanine substituted + 0.00180606 Isoheptadecanoyllipoteichoic acid (n=24), linked, D-alanine substituted + 0.00180606 Anteisoheptadecanoyllipoteichoic acid (n=24), linked, D-alanine substituted + 0.00858713 Stearoylcardiolipin (B. subtilis) + 0.00858713 Isoheptadecanoylcardiolipin (B. subtilis) + 0.00858713 Anteisoheptadecanoylcardiolipin (B. subtilis) + Protein biosynthesis + DNA replication + RNA transcription => 45.354 H2O + 41.257 ADP + 41.2491 Phosphate + 0.184898 PPi + 0.00793966 Dimethylbenzimidazole + 0.00793966 Cobinamide + Biomass + 0.00793966 apo-ACP + 0.00722423 Peptidoglycan polymer (n-1 subunits)